Cardiolipin Biosynthesis CL(10:0/10:0/14:0/i-19:0) (SMP0175426, PW177118)

Organism: Homo sapiens
Category: Metabolite Pathway / Metabolic

Summary:
Cardiolipin (CL) is an important component of the inner mitochondrial membrane where it constitutes about 20% of the total lipid composition. It is essential for the optimal function of numerous enzymes that are involved in mitochondrial energy metabolism (Wikipedia). Cardiolipin biosynthesis occurs mainly in the mitochondria, but there also exists an alternative synthesis route for CDP-diacylglycerol that takes place in the endoplasmic reticulum. This second route may supplement this pathway. All membrane-localized enzymes are coloured dark green in the image. First, dihydroxyacetone phosphate (or glycerone phosphate) from glycolysis is used by the cytosolic enzyme glycerol-3-phosphate dehydrogenase [NAD(+)] to synthesize sn-glycerol 3-phosphate. Second, the mitochondrial outer membrane enzyme glycerol-3-phosphate acyltransferase esterifies an acyl-group to the sn-1 position of sn-glycerol 3-phosphate to form 1-acyl-sn-glycerol 3-phosphate (lysophosphatidic acid or LPA). Third, the enzyme 1-acyl-sn-glycerol-3-phosphate acyltransferase converts LPA into phosphatidic acid (PA or 1,2-diacyl-sn-glycerol 3-phosphate) by esterifying an acyl-group to the sn-2 position of the glycerol backbone. PA is then transferred to the inner mitochondrial membrane to continue cardiolipin synthesis. Fourth, magnesium-dependent phosphatidate cytidylyltransferase catalyzes the conversion of PA into CDP-diacylglycerol. Fifth, CDP-diacylglycerol--glycerol-3-phosphate 3-phosphatidyltransferase synthesizes phosphatidylglycerophosphate (PGP). Sixth, phosphatidylglycerophosphatase and protein-tyrosine phosphatase dephosphorylates PGP to form phosphatidylglycerol (PG). Last, cardiolipin synthase catalyzes the synthesis of cardiolipin by transferring a phosphatidyl group from a second CDP-diacylglycerol to PG. It requires a divalent metal cation cofactor.

Reactions among these elements:
1. Dihydroxyacetone phosphate + NADH => Glycerol 3-phosphate + NAD; catalysed by Glycerol-3-phosphate dehydrogenase [NAD(+)], cytoplasmic (GPD1)
2. Decanoyl-CoA + Glycerol 3-phosphate => Coenzyme A + LysoPA(10:0/0:0); catalysed by Glycerol-3-phosphate acyltransferase (GPAM), glycerol-3-phosphate acyltransferase
3. LysoPA(10:0/0:0) + Decanoyl-CoA => Coenzyme A + PA(10:0/10:0); catalysed by 1-Acyl-sn-glycerol-3-phosphate acyltransferase epsilon

Proteins:
Glycerol-3-phosphate dehydrogenase [NAD(+)], cytoplasmic (GPD1, P21695); 1-Acyl-sn-glycerol-3-phosphate acyltransferase epsilon (AGPAT5, Q9NUQ2); Phosphatidate cytidylyltransferase 2 (CDS2, O95674); CDP-diacylglycerol--glycerol-3-phosphate 3-phosphatidyltransferase, mitochondrial (PGS1, Q32NB8); Phosphatidylglycerophosphatase and protein-tyrosine phosphatase 1 (PTPMT1, Q8WUK0); Cardiolipin synthase (CRLS1, Q9UJA2); Glycerol-3-phosphate acyltransferase

Genes in the diagram:
GPAM

Metabolites:
CDP-DG(10:0/10:0); Coenzyme A; Cytidine monophosphate; Cytidine triphosphate; Decanoyl-CoA; Dihydroxyacetone phosphate; Glycerol 3-phosphate; Hydrogen Ion; LysoPA(10:0/0:0); NAD; NADH; PA(10:0/10:0); PG(16:0/16:0); PGP(10:0/10:0); Phosphate; Pyrophosphate; Water

References:
PMID 16678169, PMID 21173190, PMID 22409430, PMID 18238778, PMID 16460752, PMID 24549054, PMID 7772607, PMID 14702039, PMID 17974005